# Cardiolipin Biosynthesis CL(a-13:0/a-25:0/i-19:0/i-22:0)[rac] (SMP0425828)

Organism: Mus musculus
Category: Metabolite Pathway / Metabolic

## Description
Cardiolipin (CL) is an important component of the inner mitochondrial membrane where it constitutes about 20% of the total lipid composition. It is essential for the optimal function of numerous enzymes that are involved in mitochondrial energy metabolism (Wikipedia). Cardiolipin biosynthesis occurs mainly in the mitochondria, but there also exists an alternative synthesis route for CDP-diacylglycerol that takes place in the endoplasmic reticulum. This second route may supplement this pathway. All membrane-localized enzymes are coloured dark green in the image. First, dihydroxyacetone phosphate (or glycerone phosphate) from glycolysis is used by the cytosolic enzyme glycerol-3-phosphate dehydrogenase [NAD(+)] to synthesize sn-glycerol 3-phosphate. Second, the mitochondrial outer membrane enzyme glycerol-3-phosphate acyltransferase esterifies an acyl-group to the sn-1 position of sn-glycerol 3-phosphate to form 1-acyl-sn-glycerol 3-phosphate (lysophosphatidic acid or LPA). Third, the enzyme 1-acyl-sn-glycerol-3-phosphate acyltransferase converts LPA into phosphatidic acid (PA or 1,2-diacyl-sn-glycerol 3-phosphate) by esterifying an acyl-group to the sn-2 position of the glycerol backbone. PA is then transferred to the inner mitochondrial membrane to continue cardiolipin synthesis. Fourth, magnesium-dependent phosphatidate cytidylyltransferase catalyzes the conversion of PA into CDP-diacylglycerol. Fifth, CDP-diacylglycerol--glycerol-3-phosphate 3-phosphatidyltransferase synthesizes phosphatidylglycerophosphate (PGP). Sixth, phosphatidylglycerophosphatase and protein-tyrosine phosphatase dephosphorylates PGP to form phosphatidylglycerol (PG). Last, cardiolipin synthase catalyzes the synthesis of cardiolipin by transferring a phosphatidyl group from a second CDP-diacylglycerol to PG. It requires a divalent metal cation cofactor.

## Reactions among these elements
1. Dihydroxyacetone phosphate + NADH => Glycerol 3-phosphate + NAD; catalyst: Glycerol-3-phosphate dehydrogenase [NAD(+)], cytoplasmic (Gpd1)
2. Anteisotridecanoyl-CoA + Glycerol 3-phosphate => Coenzyme A + LysoPA(a-13:0/0:0); catalyst: Glycerol-3-phosphate acyltransferase
3. LysoPA(a-13:0/0:0) + Anteisopentacosanoyl-CoA => PA(a-13:0/a-25:0) + Coenzyme A; catalyst: 1-Acyl-sn-glycerol-3-phosphate acyltransferase epsilon
4. Cytidine triphosphate + PA(a-13:0/a-25:0) => Pyrophosphate + CDP-DG(a-13:0/a-25:0); catalyst: Phosphatidate cytidylyltransferase 2
5. CDP-DG(a-13:0/a-25:0) + Glycerol 3-phosphate => PGP(a-13:0/a-25:0) + Cytidine monophosphate; catalyst: CDP-diacylglycerol--glycerol-3-phosphate 3-phosphatidyltransferase, mitochondrial

## Proteins
Glycerol-3-phosphate dehydrogenase [NAD(+)], cytoplasmic (Gpd1, P13707); Glycerol-3-phosphate dehydrogenase [NAD(+)], cytoplasmic (Gpd1, Q5DTS5); 1-Acyl-sn-glycerol-3-phosphate acyltransferase epsilon (Agpat5, Q9D1E8); 1-acyl-sn-glycerol-3-phosphate acyltransferase epsilon (Agpat5, Q8CGN6); Phosphatidate cytidylyltransferase 2 (Cds2, Q99L43); Phosphatidate cytidylyltransferase 2 (Cds2, Q6NSU1); CDP-diacylglycerol--glycerol-3-phosphate 3-phosphatidyltransferase, mitochondrial (Pgs1, Q8BHF7); CDP-diacylglycerol--glycerol-3-phosphate 3-phosphatidyltransferase, mitochondrial (Pgs1, Q8R4R7); Phosphatidylglycerophosphatase and protein-tyrosine phosphatase 1 (Ptpmt1, Q66GT5); Phosphatidylglycerophosphatase and protein-tyrosine phosphatase 1 (Ptpmt1, Q9D622); Glycerol-3-phosphate acyltransferase; Cardiolipin synthase

## Genes in the diagram
Gpam, Crls1

## Metabolites
Anteisopentacosanoyl-CoA; Anteisotridecanoyl-CoA; CDP-DG(a-13:0/a-25:0); CDP-DG(i-19:0/i-22:0); Coenzyme A; Cytidine monophosphate; Cytidine triphosphate; Dihydroxyacetone phosphate; Glycerol 3-phosphate; Hydrogen Ion; LysoPA(a-13:0/0:0); NAD; NADH; PA(a-13:0/a-25:0); PG(16:0/16:0); PGP(a-13:0/a-25:0); Phosphate; Pyrophosphate; Water

## References
PMID 3027100, PMID 3755721, PMID 3015943, PMID 1721057, PMID 16682971, PMID 16141072